blankName (saracardoso/Metabolic_Models): Butanoate metabolism
Organism: Homo sapiens
7 reactions and 18 genes.

reaction | equation | compartment | EC | gene rule | PMID
MAR01436 | acetoacetate + ATP + CoA => acetoacetyl-CoA + AMP + PPi | cytosol | 6.2.1.16 | AACS | 4073493
MAR01434 | acetoacetyl-CoA + CoA <=> 2 acetyl-CoA | cytosol | 2.3.1.9 | ACAT2 | 10064897, 10806397, 1121274, 11330060, 15733928, 1679347, 16927236, 17236799, 1735445, 1979337, 3194209, 6131897, 6378901, 7911016, 8241273
MAR03163 | butyryl-CoA + FAD => crotonyl-CoA + FADH2 | mitochondria | 1.3.99.3 | ACAD10 or ACADM or ACADS or ACAD8 or ACAD9 or ACADSB or ACAD11 | 13295225, 3597357 Closed in the default model.
MAR07709 | (R)-3-hydroxybutanoyl-CoA <=> crotonyl-CoA + H2O | mitochondria | 4.2.1.55 | ECHDC2 | -
MAR04461 | (R)-3-hydroxybutanoate + NAD+ <=> acetoacetate + H+ + NADH | mitochondria | 1.1.1.30 | BDH1 or BDH2 | 1639787, 3355176, 3705199, 475768, 719045, 7686368, 8608144, 8679568
MAR04604 | acetoacetyl-CoA + acetyl-CoA + H2O => CoA + H+ + HMG-CoA | peroxisome | 2.3.3.10 | HMGCS1 | 11087424, 11108725, 1358203, 7893153
MAR05351 | 2-hydroxybutyrate + NAD+ <=> 2-oxobutyrate + H+ + NADH | cytosol | 1.1.1.27 | LDHB or UEVLD or LDHC or LDHAL6A or LDHAL6B | -

Genes: ACAT2, AACS, ACAD10, ACADM, ACADS, ACAD8, ACAD9, ACADSB, ACAD11, BDH1, BDH2, HMGCS1, LDHB, UEVLD, LDHC, LDHAL6A, LDHAL6B, ECHDC2